One subsystem of Escherichia_50 (cgj-tang/MAMBO_MCMC_run), a genome-scale metabolic model of an organism or community that the file does not name: 19 reactions and 17 genes.
The model file names no subsystems; reactions are grouped by the subsystem or pathway that their identifiers have in BiGG, VMH, KEGG or MetaCyc, so a group may be only a fragment of its pathway.

1. 3-hydroxycinnamate hydroxylase, EC 1.14.13.127
   NADH + O2 + H+ + 3-Coumaric acid → H2O + NAD + 2,3-dihydroxicinnamic acid  (cytosol_0)
   Genes: kb|g.3211.peg.623

2. 2,3-dihydroxycinnamate dehydrogenase, EC 1.3.1.87
   NAD + cis-3-(3-Carboxyethenyl)-3,5-cyclohexadiene-1,2-diol ⇌ NADH + H+ + 2,3-dihydroxicinnamic acid  (cytosol_0)
   Genes: kb|g.3211.peg.940

3. 2,3-dihydroxycinnamate 1,2-dioxygenase, EC 1.13.11.16
   O2 + 2,3-dihydroxicinnamic acid → H+ + 2-Hydroxy-6-ketononatrienedioate  (cytosol_0)
   Genes: kb|g.3211.peg.786

4. 2-hydroxy-6-ketononotrienedioate hydrolase, EC 3.7.1.-, 3.7.1.14
   H2O + 2-Hydroxy-6-ketononatrienedioate → H+ + Fumarate + Oxopent-4-enoate  (cytosol_0)
   Genes: kb|g.3211.peg.852

5. 2-oxopent-4-enoate hydratase, EC 4.2.1.80
   H2O + Oxopent-4-enoate → 4-Hydroxy-2-oxovalerate  (cytosol_0)
   Genes: kb|g.3211.peg.846

6. 4-hydroxy-2-oxopentanoate pyruvate-lyase, EC 4.1.3.39
   Pyruvate + Acetaldehyde ⇌ 4-Hydroxy-2-oxovalerate  (cytosol_0)
   Genes: kb|g.3211.peg.63

7. (S)-3-hydroxyacyl-CoA:NAD+ oxidoreductase, EC 1.1.1.157, 1.1.1.35
   NAD + (3S)-3-Hydroxyadipyl-CoA ⇌ NADH + H+ + 3-Oxoadipyl-CoA  (cytosol_0)
   Genes: unknown gene and ((kb|g.3211.peg.3011) or (kb|g.3211.peg.179))

8. 3-(2-hydroxyphenyl)propanoate,NADH2:oxygen, EC 1.14.13.4
   NADH + O2 + H+ + Melilotate → H2O + NAD + 2,3-Dihydroxyphenylpropanoate  (cytosol_0)
   Genes: kb|g.3211.peg.623

9. 2,3-dihydroxyphenylpropionate dehydrogenase, EC 1.3.1.87
   NAD + cis-3-(3-carboxyethyl)-3,5-cyclohexadiene-1,2-diol ⇌ NADH + H+ + 2,3-Dihydroxyphenylpropanoate  (cytosol_0)
   Genes: kb|g.3211.peg.940

10. 2,3-dihydroxypheylpropionate 1,2-dioxygenase, EC 1.13.11.16
   O2 + 2,3-Dihydroxyphenylpropanoate → H+ + 2-Hydroxy-6-oxonona-2,4-diene-1,9-dioate  (cytosol_0)
   Genes: kb|g.3211.peg.786

11. 2-hydroxy-6-ketonona-2,4-dienedioic acid hydrolase, EC 3.7.1.-, 3.7.1.14
   H2O + 2-Hydroxy-6-oxonona-2,4-diene-1,9-dioate → Succinate + H+ + Oxopent-4-enoate  (cytosol_0)
   Genes: kb|g.3211.peg.852

12. acetaldehyde:NAD+ oxidoreductase (CoA-acetylating), EC 1.2.1.10
   NAD + CoA + Acetaldehyde ⇌ NADH + Acetyl-CoA + H+  (cytosol_0)
   Genes: kb|g.3211.peg.3408

13. 3-(3-hydroxy-phenyl)propionate hydroxylase, EC 1.14.13.127
   NADH + O2 + H+ + Dihydro-3-coumaric acid → H2O + NAD + 2,3-Dihydroxyphenylpropanoate  (cytosol_0)
   Genes: kb|g.3211.peg.623

14. trans-Cinnamate,NADH:oxygen oxidoreductase (2,3-hydroxylating), EC 1.14.12.19
   NADH + O2 + H+ + (E)-Cinnamate → NAD + cis-3-(3-Carboxyethenyl)-3,5-cyclohexadiene-1,2-diol  (cytosol_0)
   Genes: (kb|g.3211.peg.177) or (kb|g.3211.peg.125)

15. 3-phenylpropanoate,NADH:oxygen oxidoreductase (2,3-hydroxylating), EC 1.14.12.19
   NADH + O2 + H+ + Phenylpropanoate → NAD + cis-3-(3-carboxyethyl)-3,5-cyclohexadiene-1,2-diol  (cytosol_0)
   Genes: ((kb|g.3211.peg.764) and (kb|g.3211.peg.712)) or (kb|g.3211.peg.177) or (kb|g.3211.peg.125)

16. Phenylacetaldehyde:NAD+ oxidoreductase, EC 1.2.1.39, 1.2.1.5
   H2O + NAD + alpha-Tolualdehyde ⇌ NADH + H+ + PACT  (cytosol_0)
   Genes: kb|g.3211.peg.4976

17. Phenylacetate:CoA ligase, EC 6.2.1.30
   ATP + CoA + PACT → PPi + AMP + Phenylacetyl-CoA  (cytosol_0)
   Genes: kb|g.3211.peg.2108

18. L-Phenylalanine:2-oxoglutarate aminotransferase, EC 2.6.1.1, 2.6.1.5, 2.6.1.57
   2-Oxoglutarate + L-Phenylalanine ⇌ L-Glutamate + Phenylpyruvate  (cytosol_0)
   Genes: kb|g.3211.peg.2065

19. Phenylpyruvate:oxygen oxidoreductase (hydroxylating,decarboxylating), EC 1.13.11.27
   O2 + Phenylpyruvate → CO2 + 2-Hydroxyphenylacetate  (cytosol_0)
   Genes: kb|g.3211.peg.3531

Genes: kb|g.3211.peg.2108, kb|g.3211.peg.3531, kb|g.3211.peg.846, kb|g.3211.peg.623, kb|g.3211.peg.3011, kb|g.3211.peg.179, kb|g.3211.peg.63, kb|g.3211.peg.940, kb|g.3211.peg.3408, kb|g.3211.peg.177, kb|g.3211.peg.125, kb|g.3211.peg.852, kb|g.3211.peg.764, kb|g.3211.peg.712, kb|g.3211.peg.4976, kb|g.3211.peg.2065, kb|g.3211.peg.786

Subsystem: Phenylalanine metabolism